AGORA2 Campylobacter coli 67 8: Glyoxylate and dicarboxylate metabolism
Organism: Campylobacter coli 67 8
6 reactions and 5 genes.

- Formamide ⇌ hydrogen cyanide + Water in the cytosol. Formamide hydro-lyase, encoded by CCO7_RS04280 or CCO7_RS04285.
- glycolaldehyde + Water + Nicotinamide adenine dinucleotide ⇌ glycolate + 2 proton + Nicotinamide adenine dinucleotide - reduced in the cytosol. Glycolaldehyde dehydrogenase (EC 1.2.1.21), encoded by CCO7_RS04250.
- glycolate + O2 → glyoxylate + Hydrogen peroxide in the cytosol. Glycolate oxidase (EC 1.1.3.15), encoded by CCO7_RS01475.
- glyoxylate + Water + Nicotinamide adenine dinucleotide → 2 proton + Nicotinamide adenine dinucleotide - reduced + oxalate(2-) in the cytosol. Glyoxylate Oxidase, encoded by WP_002823713.1.
- O2 + (S)-2-Hydroxy acid ⇌ 2-Oxocarboxylate + Hydrogen peroxide in the cytosol. (S)-2-Hydroxy-acid:oxygen 2-oxidoreductase, encoded by CCO7_RS01475.
- proton + (S)-lactaldehyde + Nicotinamide adenine dinucleotide - reduced ⇌ (S)-propane-1,2-diol + Nicotinamide adenine dinucleotide in the cytosol. lacaldehyde reductase (S-propane-1,2-diol forming) (EC 1.1.1.77), no gene assigned.